Pathway: Sulfur cycle - Mesorhizobium sp. PAMC28654
KEGG pathway mesi01320
Organism: Mesorhizobium sp. PAMC28654 (Prokaryotes > Bacteria > Alphaproteobacteria > Mesorhizobium)
Projected from a reference pathway through KEGG orthologs, so not all of it need apply to this organism.
Only part of this genome's gene assignments is listed here.
Class: Pathway map

Sulfur is one of the six most common chemical elements CHNOPS that constitute living organisms. This map shows a biogeochemical cycle of sulfur compounds and how different microorganisms are responsible for chemical transformations under different environments including atmospheric, hydrospheric and lithospheric environments. Details of chemical reactions and responsible enzymes are shown in map00920 for Sulfur metabolism. Here chemical transformations are represented by KEGG modules, including sulfur reduction from elemental sulfur to hydrogen sulfide by sulfur-reducing bacteria and archaea, sulfide oxidation from hydrogen sulfide to elemental sulfur by sulfur-oxidizing phototrophs, sulfur oxidataion from thiosulfate to sulfate by sulfur-oxidizing chemotrophs, dissimilatory sulfate reduction by sulfate-reducing bacteria and archaea, and assimilatory sulfate reduction by both prokaryotes and eukaryotes excluding animals.

## Reactions
* Sulfate => Adenylyl sulfate. ATP + Sulfate <=> Diphosphate + Adenylyl sulfate (R00529, EC 2.7.7.4). Catalysed by bifunctional enzyme CysN/CysC: cysN (LGH82_10455); sulfate adenylyltransferase subunit 2: cysD (LGH82_10460).
* Adenylyl sulfate => 3'-Phosphoadenylyl sulfate. ATP + Adenylyl sulfate <=> ADP + 3'-Phosphoadenylyl sulfate (R00509, EC 2.7.1.25). Catalysed by bifunctional enzyme CysN/CysC: cysN.

## Modules complete in this genome
* Cysteine biosynthesis, serine => cysteine (M00021)
